De Novo Triacylglycerol Biosynthesis TG(15:0/20:4(8Z,11Z,14Z,17Z)/22:5(4Z,7Z,10Z,13Z,16Z)) (SMP0065062, PW066072)

Organism: Mus musculus
Category: Metabolic

Steps:
1. NADH + Dihydroxyacetone phosphate + Hydrogen Ion => NAD + Glycerol 3-phosphate; catalysed by Glycerol-3-phosphate dehydrogenase [NAD(+)], cytoplasmic (Gpd1)
2. Pentadecanoyl-CoA + Glycerol 3-phosphate => Coenzyme A + LPA(15:0/0:0); catalysed by Glycerol-3-phosphate acyltransferase 1, mitochondrial (Gpam)
3. Transport: LPA(15:0/0:0) [Mitochondrial Outer Membrane] => LPA(15:0/0:0) [Endoplasmic Reticulum Membrane]
4. LPA(15:0/0:0) + Eicosatetraenoyl-CoA => Coenzyme A + PA(15:0/20:4(8Z,11Z,14Z,17Z)); catalysed by 1-acyl-sn-glycerol-3-phosphate acyltransferase beta (Agpat2)
5. Water + PA(15:0/20:4(8Z,11Z,14Z,17Z)) => DG(15:0/20:4(8Z,11Z,14Z,17Z)/0:0) + Phosphate; catalysed by Phosphatidate phosphatase LPIN1 (Lpin1)
6. DG(15:0/20:4(8Z,11Z,14Z,17Z)/0:0) + Osbondoyl-CoA => Coenzyme A + TG(15:0/20:4(8Z,11Z,14Z,17Z)/22:5(4Z,7Z,10Z,13Z,16Z)); catalysed by Diacylglycerol O-acyltransferase 1 (Dgat1)

Linked pathways:
Glycolysis via Dihydroxyacetone phosphate

Proteins:
Diacylglycerol O-acyltransferase 1 (Dgat1, Q9Z2A7); Glycerol-3-phosphate acyltransferase 1, mitochondrial (Gpam, Q61586); Phosphatidate phosphatase LPIN1 (Lpin1, Q91ZP3); 1-acyl-sn-glycerol-3-phosphate acyltransferase beta (Agpat2, Q8K3K7); Glycerol-3-phosphate dehydrogenase [NAD(+)], cytoplasmic (Gpd1, P13707)

Metabolites:
Coenzyme A; DG(15:0/20:4(8Z,11Z,14Z,17Z)/0:0); Dihydroxyacetone phosphate; Eicosatetraenoyl-CoA; Glycerol 3-phosphate; Hydrogen Ion; LPA(15:0/0:0); NAD; NADH; Osbondoyl-CoA; PA(15:0/20:4(8Z,11Z,14Z,17Z)); Pentadecanoyl-CoA; Phosphate; TG(15:0/20:4(8Z,11Z,14Z,17Z)/22:5(4Z,7Z,10Z,13Z,16Z)); Water

Summary:
A triglyceride (TG, triacylglycerol, TAG, or triacylglyceride) is an ester derived from glycerol and three fatty acids. Triglycerides are the main constituents of body fat in humans and other animals, as well as vegetable fat. They are also present in the blood to enable the bidirectional transference of adipose fat and blood glucose from the liver, and are a major component of human skin oils (Wikipedia). De novo biosynthesis of triglycerides is also known as the phosphatidic acid pathway, and it is mainly associated with the liver and adipose tissue. All membrane-localized enzymes are coloured dark green in the image. First, dihydroxyacetone phosphate (or glycerone phosphate) from glycolysis is used by the cytosolic enzyme glycerol-3-phosphate dehydrogenase [NAD(+)] to synthesize sn-glycerol 3-phosphate. Second, the mitochondrial outer membrane enzyme glycerol-3-phosphate acyltransferase esterifies an acyl-group to the sn-1 position of sn-glycerol 3-phosphate to form 1-acyl-sn-glycerol 3-phosphate (lysophosphatidic acid or LPA). The next three steps are localized to the endoplasmic reticulum membrane. The enzyme 1-acyl-sn-glycerol-3-phosphate acyltransferase converts LPA into phosphatidic acid (1,2-diacyl-sn-glycerol 3-phosphate) by esterifying an acyl-group to the sn-2 position of the glycerol backbone. Next, magnesium-dependent phosphatidate phosphatase catalyzes the conversion of phosphatidic acid into diacylglycerol. Last, the enzyme diacylglycerol O-acyltransferase synthesizes triacylglycerol from diacylglycerol and a fatty acyl-CoA.